One subsystem of Path2Models BMID000000141288, a genome-scale metabolic model of Eubacterium eligens (strain ATCC 27750 / VPI C15-48): 20 reactions and 17 genes.
The model assigns no subsystems; reactions are grouped by the KEGG pathway of their KEGG reaction, so a group may be only a fragment of its pathway. Arrows are two-way because the pipeline did not curate directions.

1. dihydrofolate:NAD+ oxidoreductase, EC 1.5.1.3
   H(+) + NADH(2-) + folate ⇌ dihydrofolate(2-) + NAD(+)  (intracellular)
   Genes: EUBELI_RS06160 [EUBELI_01270] or EUBELI_RS08565 [EUBELI_01781]
   KEGG R02235

2. 5,6,7,8-tetrahydrofolate:NAD+ oxidoreductase, EC 1.5.1.3
   H(+) + NADH(2-) + dihydrofolate(2-) ⇌ (6S)-5,6,7,8-tetrahydrofolate + NAD(+)  (intracellular)
   Genes: EUBELI_RS06160 [EUBELI_01270] or EUBELI_RS08565 [EUBELI_01781]
   KEGG R00936

3. 5,6,7,8-tetrahydrofolate:NAD+ oxidoreductase, EC 1.5.1.3
   2 H(+) + 2 NADH(2-) + folate ⇌ (6S)-5,6,7,8-tetrahydrofolate + 2 NAD(+)  (intracellular)
   Genes: EUBELI_RS06160 [EUBELI_01270] or EUBELI_RS08565 [EUBELI_01781]
   KEGG R00937

4. 5,6,7,8-tetrahydrofolate:NADP+ oxidoreductase, EC 1.5.1.3
   H(+) + dihydrofolate(2-) + NADPH ⇌ NADP(+) + (6S)-5,6,7,8-tetrahydrofolate  (intracellular)
   Genes: EUBELI_RS06160 [EUBELI_01270] or EUBELI_RS08565 [EUBELI_01781] or MetaCyc_GH1N_1270_MONOMER or MetaCyc_GH1N_1780_MONOMER
   KEGG R00939

5. dihydrofolate:NADP+ oxidoreductase, EC 1.5.1.3
   H(+) + NADPH + folate ⇌ dihydrofolate(2-) + NADP(+)  (intracellular)
   Genes: EUBELI_RS06160 [EUBELI_01270] or EUBELI_RS08565 [EUBELI_01781]
   KEGG R02236

6. 7,8-dihydropteroate:L-glutamate ligase (ADP-forming), EC 6.3.2.12, 6.3.2.17
   H(+) + dihydrofolate(2-) + ADP + phosphate ⇌ ATP + L-glutamate + 7,8-dihydropteroate  (intracellular)
   Genes: EUBELI_RS07750 [EUBELI_01612] or MetaCyc_GH1N_1611_MONOMER
   KEGG R02237

7. Tetrahydrofolyl-[Glu](n):L-glutamate gamma-ligase (ADP-forming), EC 6.3.2.17
   Tetrahydrofolyl-[Glu](n) + ATP + L-glutamate ⇌ Tetrahydrofolyl-[Glu](n) + ADP + phosphate  (intracellular)
   Genes: EUBELI_RS07750 [EUBELI_01612]
   KEGG R04241

8. Tetrahydrofolate:L-glutamate gamma-ligase (ADP-forming), EC 6.3.2.17
   ATP + (6S)-5,6,7,8-tetrahydrofolate + L-glutamate ⇌ a tetrahydrofolate-glutamate + ADP + phosphate  (intracellular)
   Genes: EUBELI_RS07750 [EUBELI_01612]
   KEGG R00942

9. chorismate:L-glutamine aminotransferase, EC 2.6.1.85
   chorismate(2-) + L-glutamine zwitterion ⇌ 4-amino-4-deoxychorismate(1-) + L-glutamate  (intracellular)
   Genes: MetaCyc_GH1N_2507_MONOMER
   KEGG R01716

10. 4-amino-4-deoxychorismate pyruvate-lyase, EC 4.1.3.38
   H(+) + pyruvate + 4-aminobenzoate ⇌ 4-amino-4-deoxychorismate(1-)  (intracellular)
   KEGG R05553

11. 5,6,7,8-tetrahydrofolate:NADP+ oxidoreductase, EC 1.5.1.3
   2 H(+) + 2 NADPH + folate ⇌ 2 NADP(+) + (6S)-5,6,7,8-tetrahydrofolate  (intracellular)
   Genes: EUBELI_RS06160 [EUBELI_01270] or EUBELI_RS08565 [EUBELI_01781]
   KEGG R00940

12. 7-aminomethyl-7-carbaguanine:NADP+ oxidoreductase, EC 1.7.1.13
   3 H(+) + 7-cyano-7-deazaguanine + 2 NADPH ⇌ 7-ammoniomethyl-7-deazaguanine + 2 NADP(+)  (intracellular)
   Genes: queF [EUBELI_20135] or MetaCyc_GH1N_2203_MONOMER or MetaCyc_GH1N_88_MONOMER
   KEGG R07605

13. GTP 8,9-hydrolase, EC 3.5.4.16
   H(+) + H2O + GTP ⇌ Formamidopyrimidine nucleoside triphosphate  (intracellular)
   Genes: folE [EUBELI_20137]
   KEGG R00428

14. formamidopyrimidine nucleoside triphosphate amidohydrolase, EC 3.5.4.16
   H2O + Formamidopyrimidine nucleoside triphosphate ⇌ 2 H(+) + formate + triaminopyrimidine triphosphate  (intracellular)
   Genes: folE [EUBELI_20137]
   KEGG R05046

15. 2,5-Diaminopyrimidine nucleoside triphosphate mutase, EC 3.5.4.16
   H(+) + triaminopyrimidine triphosphate ⇌ 2,5-Diamino-6-(5'-triphosphoryl-3',4'-trihydroxy-2'-oxopentyl)- amino-4-oxopyrimidine  (intracellular)
   Genes: folE [EUBELI_20137]
   KEGG R05048

16. 2-Amino-4-hydroxy-6-(erythro-1,2,3-trihydroxypropyl) dihydropteridine triphosphate hydrolase, EC 3.5.4.16
   H(+) + H2O + 7,8-dihydroneopterin 3'-triphosphate(4-) ⇌ 2,5-Diamino-6-(5'-triphosphoryl-3',4'-trihydroxy-2'-oxopentyl)- amino-4-oxopyrimidine  (intracellular)
   Genes: folE [EUBELI_20137]
   KEGG R04639

17. 7-carboxy-7-carbaguanine:ammonia ligase (ADP-forming), EC 6.3.4.20
   H(+) + H2O + 7-cyano-7-deazaguanine + ADP + phosphate ⇌ NH4(+) + ATP + 7-carboxy-7-deazaguanine  (intracellular)
   Genes: queC [EUBELI_20136]
   KEGG R09978

18. 6-carboxy-5,6,7,8-tetrahydropterin ammonia-lyase, EC 4.3.99.3
   H(+) + 6-carboxy-5,6,7,8-tetrahydropterin ⇌ NH4(+) + 7-carboxy-7-deazaguanine  (intracellular)
   Genes: queE [EUBELI_20138]
   KEGG R10002

19. 2-amino-4-hydroxy-6-(erythro-1,2,3-trihydroxypropyl) dihydropteridine triphosphate lyase, EC 4.2.3.12
   H(+) + triphosphate(4-) + 6-pyruvoyl-5,6,7,8-tetrahydropterin ⇌ H(+) + 7,8-dihydroneopterin 3'-triphosphate(4-)  (intracellular)
   Genes: queD [EUBELI_20139] or EUBELI_RS12420 [EUBELI_20445] or MetaCyc_GH1N_2207_MONOMER or MetaCyc_GH1N_2512_MONOMER
   KEGG R04286

20. 7,8-dihydroneopterin 3'-triphosphate acetaldehyde-lyase (6-carboxy-5,6,7,8-tetrahydropterin and triphosphate-forming), EC 4.1.2.50
   H(+) + H2O + 7,8-dihydroneopterin 3'-triphosphate(4-) ⇌ 2 H(+) + 6-carboxy-5,6,7,8-tetrahydropterin + triphosphate(4-) + acetaldehyde  (intracellular)
   Genes: queD [EUBELI_20139] or EUBELI_RS12420 [EUBELI_20445]
   KEGG R09959

Subsystem: Folate biosynthesis